One subsystem of 2015_11_23_fitted_model (marichards/methanococcus), a genome-scale metabolic model of an organism or community that the file does not name: 4 reactions and 4 genes.

1. Sedoheptulose-7-phosphate:D-glyceraldehyde-3-phosphate, EC 2.2.1.1
   Sedoheptulose7-phosphate + Glyceraldehyde3-phosphate <=> D-Xylulose5-phosphate + ribose-5-phosphate  (cytosol)
   Genes: mmp1113 or mmp1115

2. D-Ribose-5-phosphate ketol-isomerase, EC 5.3.1.6
   ribose-5-phosphate <=> D-Ribulose5-phosphate  (cytosol)
   Genes: mmp1189

3. D-Ribulose-5-phosphate 3-epimerase, EC 5.1.3.1
   D-Ribulose5-phosphate <=> D-Xylulose5-phosphate  (cytosol)
   Genes: mmp1114

4. D-Fructose 6-phosphate:D-glyceraldehyde-3-phosphate glycolaldehyde, EC 2.2.1.1
   D-fructose-6-phosphate + Glyceraldehyde3-phosphate <=> D-Xylulose5-phosphate + D-Erythrose4-phosphate  (cytosol)
   Genes: mmp1113 or mmp1115

Genes: mmp1113, mmp1115, mmp1114, mmp1189

Subsystem: Pentose Phosphate Pathway